SRR9205781.asm1 (Gibbons-Lab/2021_microbiome_course_data): Fatty acid synthesis
Organism: an organism or community that the file does not name
4 reactions and 7 genes.
The model file names no subsystems; reactions are grouped by the subsystem or pathway that their identifiers have in BiGG, VMH, KEGG or MetaCyc, so a group may be only a fragment of its pathway.

reaction | equation | compartment | EC | gene rule | PMID
FASC141ACP: Fatty acid biosynthesis (n-C14:1) | Dodecanoyl-ACP (n-C12:0ACP) + 2 H+ + Malonyl-[acyl-carrier protein] + Nicotinamide adenine dinucleotide phosphate - reduced → Acyl carrier protein + CO2 + H2O + Nicotinamide adenine dinucleotide phosphate + Cis-tetradec-7-enoyl-[acyl-carrier protein] (n-C14:1) | cytosol | - | (k141_130_60 and k141_19_62 and k141_22_167 and k141_27_44 and k141_51_72) or (k141_130_60 and k141_19_62 and k141_27_44 and k141_51_72 and k141_74_72) | -
KAS13: B-ketoacyl synthetase (octadecanoate) | Acetyl-CoA + 23 H+ + 8 Malonyl CoA + 16 Nicotinamide adenine dinucleotide phosphate - reduced → 8 CO2 + 9 Coenzyme A + 7 H2O + 16 Nicotinamide adenine dinucleotide phosphate + Octadecanoate (n-C18:0) | cytosol | 2.3.1.41 | (k141_130_60 and k141_19_62 and k141_73_118 and k141_74_72) or (k141_130_60 and k141_19_62 and k141_51_72 and k141_73_118 and k141_74_72) | -
KAS17: B-ketoacyl synthetase (n-C18:1) | Acetyl-CoA + 22 H+ + 8 Malonyl CoA + 15 Nicotinamide adenine dinucleotide phosphate - reduced → 8 CO2 + 9 Coenzyme A + 7 H2O + 15 Nicotinamide adenine dinucleotide phosphate + Octadecenoate (n-C18:1) | cytosol | - | (k141_130_60 and k141_19_62 and k141_73_118 and k141_74_72) or (k141_130_60 and k141_19_62 and k141_51_72 and k141_73_118 and k141_74_72) | -
KAS7: B-ketoacyl synthetase (n-C16:1) | Acetyl-CoA + 19 H+ + 7 Malonyl CoA + 13 Nicotinamide adenine dinucleotide phosphate - reduced → 7 CO2 + 8 Coenzyme A + 6 H2O + Hexadecenoate (n-C16:1) + 13 Nicotinamide adenine dinucleotide phosphate | cytosol | - | (k141_130_60 and k141_19_62 and k141_73_118 and k141_74_72) or (k141_130_60 and k141_19_62 and k141_51_72 and k141_73_118 and k141_74_72) | -